Metabolic pathways - Buchnera aphidicola (Cinara tujafilina) (part 2 of 2)
KEGG pathway baj01100
Organism: Buchnera aphidicola (Cinara tujafilina) (Prokaryotes > Bacteria > Enterobacteria > Buchnera)
Genes are placed on KEGG's reference pathway by orthology. The organism may not use every step.
Only part of this genome's gene assignments is listed here.

Lysine biosynthesis, succinyl-DAP pathway, aspartate => lysine (module M00016, partly present):
8. LL-2,6-Diaminoheptanedioate <=> meso-2,6-Diaminoheptanedioate (R02735, EC 5.1.1.7). Catalysed by diaminopimelate epimerase: dapF (BCTU_388).
9. meso-2,6-Diaminoheptanedioate <=> L-Lysine. meso-2,6-Diaminoheptanedioate <=> L-Lysine + CO2 (R00451, EC 4.1.1.20). Catalysed by diaminopimelate decarboxylase: lysA (BCTU_285).

Pimeloyl-ACP biosynthesis, BioC-BioH pathway, malonyl-ACP => pimeloyl-ACP (module M00572, partly present):
1. Malonyl-[acyl-carrier protein] <=> Malonyl-[acp] methyl ester. Reaction R09543.
2. Malonyl-[acp] methyl ester <=> 3-Ketoglutaryl-[acp] methyl ester. Malonyl-[acp] methyl ester + Malonyl-[acyl-carrier protein] <=> 3-Ketoglutaryl-[acp] methyl ester + CO2 + Acyl-carrier protein (R10115, EC 2.3.1.41). Catalysed by 3-oxoacyl-[acyl-carrier-protein] synthase I: fabB.
3. 3-Ketoglutaryl-[acp] methyl ester <=> 3-Hydroxyglutaryl-[acp] methyl ester. 3-Ketoglutaryl-[acp] methyl ester + NADPH + H+ <=> 3-Hydroxyglutaryl-[acp] methyl ester + NADP+ (R10116, EC 1.1.1.100). Catalysed by 3-oxoacyl-[acyl-carrier protein] reductase: fabG.
4. 3-Hydroxyglutaryl-[acp] methyl ester <=> Enoylglutaryl-[acp] methyl ester. 3-Hydroxyglutaryl-[acp] methyl ester <=> Enoylglutaryl-[acp] methyl ester + H2O (R10117, EC 4.2.1.59). Catalysed by 3-hydroxyacyl-[acyl-carrier-protein] dehydratase: fabZ.
5. Enoylglutaryl-[acp] methyl ester <=> Glutaryl-[acp] methyl ester. Enoylglutaryl-[acp] methyl ester + NADPH + H+ <=> Glutaryl-[acp] methyl ester + NADP+ (R10118, EC 1.3.1.10). Catalysed by enoyl-[acyl-carrier protein] reductase I: fabI.
6. Glutaryl-[acp] methyl ester <=> 3-Ketopimeloyl-[acp] methyl ester. Glutaryl-[acp] methyl ester + Malonyl-[acyl-carrier protein] <=> 3-Ketopimeloyl-[acp] methyl ester + CO2 + Acyl-carrier protein (R10119, EC 2.3.1.41). Catalysed by 3-oxoacyl-[acyl-carrier-protein] synthase I: fabB.
7. 3-Ketopimeloyl-[acp] methyl ester <=> 3-Hydroxypimeloyl-[acp] methyl ester. 3-Ketopimeloyl-[acp] methyl ester + NADPH + H+ <=> 3-Hydroxypimeloyl-[acp] methyl ester + NADP+ (R10120, EC 1.1.1.100). Catalysed by 3-oxoacyl-[acyl-carrier protein] reductase: fabG.
8. 3-Hydroxypimeloyl-[acp] methyl ester <=> Enoylpimeloyl-[acp] methyl ester. 3-Hydroxypimeloyl-[acp] methyl ester <=> Enoylpimeloyl-[acp] methyl ester + H2O (R10121, EC 4.2.1.59). Catalysed by 3-hydroxyacyl-[acyl-carrier-protein] dehydratase: fabZ.
9. Enoylpimeloyl-[acp] methyl ester <=> Pimeloyl-[acyl-carrier protein] methyl ester. Enoylpimeloyl-[acp] methyl ester + NADPH + H+ <=> Pimeloyl-[acyl-carrier protein] methyl ester + NADP+ (R10122, EC 1.3.1.10). Catalysed by enoyl-[acyl-carrier protein] reductase I: fabI.
10. Pimeloyl-[acyl-carrier protein] methyl ester <=> Pimeloyl-[acyl-carrier protein]. Pimeloyl-[acyl-carrier protein] methyl ester + H2O <=> Pimeloyl-[acyl-carrier protein] + Methanol (R09725, EC 3.1.1.85). Catalysed by pimeloyl-[acyl-carrier protein] methyl ester esterase: bioH (BCTU_367).

Pentose phosphate pathway (Pentose phosphate cycle) (module M00004, partly present):
1. beta-D-Glucose 6-phosphate <=> D-Glucono-1,5-lactone 6-phosphate. Reaction R02736 or R10907.
2. D-Glucono-1,5-lactone 6-phosphate <=> 6-Phospho-D-gluconate. Reaction R02035.
3. 6-Phospho-D-gluconate <=> D-Ribulose 5-phosphate. 6-Phospho-D-gluconate + NADP+ <=> D-Ribulose 5-phosphate + CO2 + NADPH + H+ (R01528, EC 1.1.1.44). Catalysed by 6-phosphogluconate dehydrogenase: gnd (BCTU_072). Alternatively: 6-Phospho-D-gluconate + NAD+ <=> D-Ribulose 5-phosphate + CO2 + NADH + H+ (R10221, EC 1.1.1.343). Catalysed by 6-phosphogluconate dehydrogenase: gnd.
4. D-Ribulose 5-phosphate <=> D-Xylulose 5-phosphate. Reaction R01529 (rpe), as in step 4 of module M00007.
5. From the product of step 3: D-Ribulose 5-phosphate <=> D-Ribose 5-phosphate. Reaction R01056 (rpiA), as in step 5 of module M00007.
6. D-Ribose 5-phosphate + D-Xylulose 5-phosphate <=> Sedoheptulose 7-phosphate + D-Glyceraldehyde 3-phosphate. Reaction R01641 (tktB), as in step 3 of module M00007.
7. Sedoheptulose 7-phosphate + D-Glyceraldehyde 3-phosphate <=> D-Erythrose 4-phosphate + D-Fructose 6-phosphate. Reaction R08575 (talA), as in step 2 of module M00007.
8. D-Erythrose 4-phosphate + D-Xylulose 5-phosphate <=> D-Fructose 6-phosphate + D-Glyceraldehyde 3-phosphate. Reaction R01067 (tktB), as in step 1 of module M00007.
9. D-Fructose 6-phosphate <=> alpha-D-Glucose 6-phosphate. Reaction R13199.
10. alpha-D-Glucose 6-phosphate <=> beta-D-Glucose 6-phosphate. Reaction R02739.

Shikimate pathway, phosphoenolpyruvate + erythrose-4P => chorismate (module M00022, partly present):
1. Phosphoenolpyruvate + D-Erythrose 4-phosphate <=> 2-Dehydro-3-deoxy-D-arabino-heptonate 7-phosphate. Phosphoenolpyruvate + D-Erythrose 4-phosphate + H2O <=> 2-Dehydro-3-deoxy-D-arabino-heptonate 7-phosphate + Orthophosphate (R01826, EC 2.5.1.54). Catalysed by 3-deoxy-7-phosphoheptulonate synthase: aroH (BCTU_079).
2. 2-Dehydro-3-deoxy-D-arabino-heptonate 7-phosphate <=> 3-Dehydroquinate. 2-Dehydro-3-deoxy-D-arabino-heptonate 7-phosphate <=> 3-Dehydroquinate + Orthophosphate (R03083, EC 4.2.3.4). Catalysed by 3-dehydroquinate synthase: aroB (BCTU_363).
3. 3-Dehydroquinate <=> 3-Dehydroshikimate. 3-Dehydroquinate <=> 3-Dehydroshikimate + H2O (R03084, EC 4.2.1.10). Catalysed by 3-dehydroquinate dehydratase II: aroQ (BCTU_265).
4. 3-Dehydroshikimate <=> Shikimate. Reaction R02413.
5. Shikimate <=> Shikimate 3-phosphate. ATP + Shikimate <=> ADP + Shikimate 3-phosphate (R02412, EC 2.7.1.71). Catalysed by shikimate kinase: aroK (BCTU_364).
6. Shikimate 3-phosphate <=> 5-O-(1-Carboxyvinyl)-3-phosphoshikimate. Phosphoenolpyruvate + Shikimate 3-phosphate <=> Orthophosphate + 5-O-(1-Carboxyvinyl)-3-phosphoshikimate (R03460, EC 2.5.1.19). Catalysed by 3-phosphoshikimate 1-carboxyvinyltransferase: aroA (BCTU_201).
7. 5-O-(1-Carboxyvinyl)-3-phosphoshikimate <=> Chorismate. 5-O-(1-Carboxyvinyl)-3-phosphoshikimate <=> Chorismate + Orthophosphate (R01714, EC 4.2.3.5). Catalysed by chorismate synthase: aroc (BCTU_062).

Tryptophan biosynthesis, chorismate => tryptophan (module M00023, partly present):
1. Chorismate <=> Anthranilate. Reaction R00985 or R00986.
2. Anthranilate <=> N-(5-Phospho-D-ribosyl)anthranilate. N-(5-Phospho-D-ribosyl)anthranilate + Diphosphate <=> Anthranilate + 5-Phospho-alpha-D-ribose 1-diphosphate (R01073, EC 2.4.2.18). Catalysed by anthranilate phosphoribosyltransferase: trpD (BCTU_183).
3. N-(5-Phospho-D-ribosyl)anthranilate <=> 1-(2-Carboxyphenylamino)-1-deoxy-D-ribulose 5-phosphate (R03509, EC 5.3.1.24). Catalysed by indole-3-glycerol phosphate synthase / phosphoribosylanthranilate isomerase: trpc (BCTU_182).
4. 1-(2-Carboxyphenylamino)-1-deoxy-D-ribulose 5-phosphate <=> Indoleglycerol phosphate. 1-(2-Carboxyphenylamino)-1-deoxy-D-ribulose 5-phosphate <=> Indoleglycerol phosphate + CO2 + H2O (R03508, EC 4.1.1.48). Catalysed by indole-3-glycerol phosphate synthase / phosphoribosylanthranilate isomerase: trpc.
5. Indoleglycerol phosphate <=> L-Tryptophan. L-Serine + Indoleglycerol phosphate <=> L-Tryptophan + D-Glyceraldehyde 3-phosphate + H2O (R02722, EC 4.2.1.20). Catalysed by tryptophan synthase alpha chain: trpA (BCTU_180); tryptophan synthase beta chain: trpB (BCTU_181).

C1-unit interconversion, prokaryotes (module M00140, partly present):
1. Tetrahydrofolate <=> 5,10-Methylenetetrahydrofolate. 5,10-Methylenetetrahydrofolate + Glycine + H2O <=> Tetrahydrofolate + L-Serine (R00945, EC 2.1.2.1). Catalysed by glycine hydroxymethyltransferase: glyA (BCTU_189).
2. 5,10-Methylenetetrahydrofolate <=> 5,10-Methenyltetrahydrofolate. 5,10-Methylenetetrahydrofolate + NADP+ <=> 5,10-Methenyltetrahydrofolate + NADPH (R01220, EC 1.5.1.5). Catalysed by methylenetetrahydrofolate dehydrogenase (NADP+) / methenyltetrahydrofolate cyclohydrolase: folD (BCTU_316).
3. 5,10-Methenyltetrahydrofolate <=> 10-Formyltetrahydrofolate. 5,10-Methenyltetrahydrofolate + H2O <=> 10-Formyltetrahydrofolate + H+ (R01655, EC 3.5.4.9). Catalysed by methylenetetrahydrofolate dehydrogenase (NADP+) / methenyltetrahydrofolate cyclohydrolase: folD.
4. 10-Formyltetrahydrofolate <=> Tetrahydrofolate. Reaction R00943.

Further reactions:
Malonyl-CoA + Acyl-carrier protein <=> Malonyl-[acyl-carrier protein]. Malonyl-CoA + Acyl-carrier protein <=> CoA + Malonyl-[acyl-carrier protein] (R01626, EC 2.3.1.39). Catalysed by [acyl-carrier-protein] S-malonyltransferase: fabD (BCTU_228).
D-Fructose 6-phosphate <=> D-Fructose 1,6-bisphosphate. ATP + D-Fructose 6-phosphate <=> ADP + D-Fructose 1,6-bisphosphate (R00756, EC 2.7.1.11). Catalysed by 6-phosphofructokinase 1: pfkA (BCTU_197).
L-Glutamate <=> L-Glutamyl-tRNA(Glu). tRNA(Glu) + L-Glutamate + ATP <=> L-Glutamyl-tRNA(Glu) + Diphosphate + AMP (R05578, EC 6.1.1.17). Catalysed by glutamyl-tRNA synthetase: gltX (BCTU_041).
Glycine <=> Ammonia. Glycine + Tetrahydrofolate + NAD+ <=> 5,10-Methylenetetrahydrofolate + Ammonia + CO2 + NADH + H+ (R01221, EC 1.4.1.27). Catalysed by dihydrolipoyl dehydrogenase: lpdA (BCTU_137).
L-Homocysteine <=> L-Methionine. 5-Methyltetrahydropteroyltri-L-glutamate + L-Homocysteine <=> Tetrahydropteroyltri-L-glutamate + L-Methionine (R04405, EC 2.1.1.14). Catalysed by 5-methyltetrahydropteroyltriglutamate--homocysteine methyltransferase: metE (BCTU_017).
Enzyme N6-(dihydrolipoyl)lysine <=> Enzyme N6-(lipoyl)lysine. Enzyme N6-(dihydrolipoyl)lysine + NAD+ <=> Enzyme N6-(lipoyl)lysine + NADH + H+ (R07618, EC 1.8.1.4). Catalysed by dihydrolipoyl dehydrogenase: lpdA.
Anthraniloyl-CoA <=> 2-Methylquinolin-4-ol. Anthraniloyl-CoA + 2 Malonyl-CoA <=> 2-Methylquinolin-4-ol + 3 CO2 + 3 CoA (R12049, EC 2.3.1.-). Catalysed by acyl carrier protein: acpP (BCTU_230).
Indoleglycerol phosphate <=> Indole. Indoleglycerol phosphate <=> Indole + D-Glyceraldehyde 3-phosphate (R02340, EC 4.2.1.20). Catalysed by tryptophan synthase alpha chain: trpA; tryptophan synthase beta chain: trpB.
5,10-Methylenetetrahydrofolate <=> 5-Methyltetrahydrofolate. 5-Methyltetrahydrofolate + NAD+ <=> 5,10-Methylenetetrahydrofolate + NADH + H+ (R07168, EC 1.5.1.54). Catalysed by methylenetetrahydrofolate reductase (NADH): metF (BCTU_030).
2-Oxo-3-hydroxy-4-phosphobutanoate <=> O-Phospho-4-hydroxy-L-threonine. O-Phospho-4-hydroxy-L-threonine + 2-Oxoglutarate <=> 2-Oxo-3-hydroxy-4-phosphobutanoate + L-Glutamate (R05085, EC 2.6.1.52). Catalysed by phosphoserine aminotransferase: serC (BCTU_202).
L-Glutamine <=> Carbamoyl phosphate. 2 ATP + L-Glutamine + HCO3- + H2O <=> 2 ADP + Orthophosphate + L-Glutamate + Carbamoyl phosphate (R00575, EC 6.3.5.5). Catalysed by carbamoyl-phosphate synthase large subunit: carB (BCTU_094); carbamoyl-phosphate synthase small subunit: carA (BCTU_095).
dUTP <=> dUMP. dUTP + H2O <=> dUMP + Diphosphate (R02100, EC 3.6.1.23). Catalysed by dUTP diphosphatase: dut (BCTU_376).
L-Tyrosine <=> 3-(4-Hydroxyphenyl)pyruvate. L-Tyrosine + 2-Oxoglutarate <=> 3-(4-Hydroxyphenyl)pyruvate + L-Glutamate (R00734, EC 2.6.1.9). Catalysed by histidinol-phosphate aminotransferase: hisC.
AMP <=> ADP. ATP + AMP <=> 2 ADP (R00127, EC 2.7.4.3). Catalysed by adenylate kinase: adk (BCTU_314).
1D-myo-Inositol 3-phosphate <=> myo-Inositol. 1D-myo-Inositol 3-phosphate + H2O <=> myo-Inositol + Orthophosphate (R01187, EC 3.1.3.25). Catalysed by myo-inositol-1(or 4)-monophosphatase: suhB (BCTU_186).
Dihydrolipoylprotein <=> Lipoylprotein. Dihydrolipoylprotein + NAD+ <=> Lipoylprotein + NADH + H+ (R03815, EC 1.8.1.4). Catalysed by dihydrolipoyl dehydrogenase: lpdA.
3-Phosphonooxypyruvate <=> O-Phospho-L-serine. O-Phospho-L-serine + 2-Oxoglutarate <=> 3-Phosphonooxypyruvate + L-Glutamate (R04173, EC 2.6.1.52). Catalysed by phosphoserine aminotransferase: serC.
Chorismate <=> Prephenate (R01715, EC 5.4.99.5). Catalysed by chorismate mutase / prephenate dehydratase: pheA (BCTU_258).
Prephenate <=> Phenylpyruvate. Prephenate <=> Phenylpyruvate + H2O + CO2 (R01373, EC 4.2.1.51). Catalysed by chorismate mutase / prephenate dehydratase: pheA.
Phenylpyruvate <=> L-Phenylalanine. L-Phenylalanine + 2-Oxoglutarate <=> Phenylpyruvate + L-Glutamate (R00694, EC 2.6.1.9). Catalysed by histidinol-phosphate aminotransferase: hisC.
L-Arogenate <=> L-Phenylalanine. L-Arogenate <=> L-Phenylalanine + H2O + CO2 (R00691, EC 4.2.1.51). Catalysed by chorismate mutase / prephenate dehydratase: pheA.
Ubiquinone + NADH + H+ => Ubiquinol + NAD+. Ubiquinone + NADH + H+ + 4 H+ <=> Ubiquinol + NAD+ + 4 H+ (R11945, EC 7.1.1.2). Catalysed by NADH-quinone oxidoreductase subunit A: nuoA (BCTU_101); NADH-quinone oxidoreductase subunit B: nuoB (BCTU_102); NADH-quinone oxidoreductase subunit E: nuoE (BCTU_104); NADH-quinone oxidoreductase subunit F: nuoF (BCTU_105); NADH-quinone oxidoreductase subunit G: nuoG (BCTU_106); NADH-quinone oxidoreductase subunit H: nuoH (BCTU_107); NADH-quinone oxidoreductase subunit I: nuoI (BCTU_108); NADH-quinone oxidoreductase subunit J: nuoJ (BCTU_109); NADH-quinone oxidoreductase subunit K: nuoK (BCTU_110); NADH-quinone oxidoreductase subunit L: nuoL (BCTU_111); NADH-quinone oxidoreductase subunit M: nuoM (BCTU_112); NADH-quinone oxidoreductase subunit N: nuoN (BCTU_113); NADH-quinone oxidoreductase subunit C/D: nuocD (BCTU_103).
D-Ribose 5-phosphate <=> 5-Phospho-alpha-D-ribose 1-diphosphate. ATP + D-Ribose 5-phosphate <=> AMP + 5-Phospho-alpha-D-ribose 1-diphosphate (R01049, EC 2.7.6.1). Catalysed by ribose-phosphate pyrophosphokinase: prsA (BCTU_114).
2-Oxoadipate <=> Glutaryl-CoA. 2-Oxoadipate + CoA + NAD+ <=> Glutaryl-CoA + CO2 + NADH + H+ (R01933, EC 1.2.1.-). Catalysed by dihydrolipoyl dehydrogenase: lpdA; 2-oxoglutarate dehydrogenase E2 component (dihydrolipoamide succinyltransferase): sucB (BCTU_195).
Malonyl-[acyl-carrier protein] + Hexadecanoyl-[acp] <=> 3-Oxostearoyl-[acp]. Hexadecanoyl-[acp] + Malonyl-[acyl-carrier protein] <=> 3-Oxostearoyl-[acp] + Acyl-carrier protein + CO2 (R07762, EC 2.3.1.41). Catalysed by 3-oxoacyl-[acyl-carrier-protein] synthase I: fabB.
3-Oxostearoyl-[acp] <=> (3R)-3-Hydroxyoctadecanoyl-[acyl-carrier protein]. 3-Oxostearoyl-[acp] + NADPH + H+ <=> (3R)-3-Hydroxyoctadecanoyl-[acyl-carrier protein] + NADP+ (R07763, EC 1.1.1.100). Catalysed by 3-oxoacyl-[acyl-carrier protein] reductase: fabG.
(3R)-3-Hydroxyoctadecanoyl-[acyl-carrier protein] <=> (2E)-Octadecenoyl-[acp]. (3R)-3-Hydroxyoctadecanoyl-[acyl-carrier protein] <=> (2E)-Octadecenoyl-[acp] + H2O (R07764, EC 2.3.1.-, 4.2.1.-). Catalysed by 3-hydroxyacyl-[acyl-carrier-protein] dehydratase: fabZ.
(2E)-Octadecenoyl-[acp] <=> Octadecanoyl-[acyl-carrier protein]. (2E)-Octadecenoyl-[acp] + NADH + H+ <=> Octadecanoyl-[acyl-carrier protein] + NAD+ (R07765, EC 1.3.1.9). Catalysed by enoyl-[acyl-carrier protein] reductase I: fabI.
CoA <=> Acyl-carrier protein. CoA + Apo-[acyl-carrier protein] <=> Adenosine 3',5'-bisphosphate + Acyl-carrier protein (R01625, EC 2.7.8.7). Catalysed by holo-[acyl-carrier protein] synthase: acpS (BCTU_166).
Propanoyl-CoA <=> Propanoyl phosphate. Propanoyl-CoA + Orthophosphate <=> Propanoyl phosphate + CoA (R00921, EC 2.3.1.8). Catalysed by phosphate acetyltransferase: pta.
L-Glutamate <=> L-Glutamine. L-Glutamine + H2O <=> L-Glutamate + Ammonia (R00256, EC 6.3.5.5). Catalysed by carbamoyl-phosphate synthase large subunit: carB; carbamoyl-phosphate synthase small subunit: carA.
Pyruvate <=> Acetyl-CoA. Pyruvate + CoA + NAD+ <=> Acetyl-CoA + CO2 + NADH + H+ (R00209, EC 1.2.1.104). Catalysed by pyruvate dehydrogenase E1 component: aceE (BCTU_135); dihydrolipoyl dehydrogenase: lpdA; pyruvate dehydrogenase E2 component (dihydrolipoyllysine-residue acetyltransferase): aceF (BCTU_136).
L-Cysteine + [Enzyme]-cysteine <=> [Enzyme]-S-sulfanylcysteine. [Enzyme]-cysteine + L-Cysteine <=> [Enzyme]-S-sulfanylcysteine + L-Alanine (R07460, EC 2.8.1.7). Catalysed by cysteine desulfurase: iscS (BCTU_398).
Phosphoenolpyruvate <=> Pyruvate. Nucleoside triphosphate + Pyruvate <=> NDP + Phosphoenolpyruvate (R02320, EC 2.7.1.40). Catalysed by pyruvate kinase: pykA.
2-Oxoglutarate <=> Succinyl-CoA. 2-Oxoglutarate + CoA + NAD+ <=> Succinyl-CoA + CO2 + NADH + H+ (R08549, EC 1.2.1.105). Catalysed by 2-oxoglutarate dehydrogenase E1 component: sucA (BCTU_194); dihydrolipoyl dehydrogenase: lpdA; 2-oxoglutarate dehydrogenase E2 component (dihydrolipoamide succinyltransferase): sucB.
GDP <=> GTP. GTP + Pyruvate <=> GDP + Phosphoenolpyruvate (R00430, EC 2.7.1.40). Catalysed by pyruvate kinase: pykA.
Tetrahydrofolate <=> 10-Formyltetrahydrofolate. L-Methionyl-tRNA + 10-Formyltetrahydrofolate <=> Tetrahydrofolate + N-Formylmethionyl-tRNA (R03940, EC 2.1.2.9). Catalysed by methionyl-tRNA formyltransferase: fmt (BCTU_325).
P1,P4-Bis(5'-adenosyl)tetraphosphate <=> ADP. P1,P4-Bis(5'-adenosyl)tetraphosphate + H2O <=> 2 ADP (R00125, EC 3.6.1.41). Catalysed by bis(5'-nucleosyl)-tetraphosphatase (symmetrical): apaH (BCTU_093).
dATP <=> dADP. dATP + Pyruvate <=> dADP + Phosphoenolpyruvate (R01138, EC 2.7.1.40). Catalysed by pyruvate kinase: pykA.
dADP <=> dAMP. ATP + dAMP <=> ADP + dADP (R01547, EC 2.7.4.3). Catalysed by adenylate kinase: adk.
Dimethylallyl diphosphate <=> tRNA containing 6-isopentenyladenosine. Dimethylallyl diphosphate + tRNA adenine <=> Diphosphate + tRNA containing 6-isopentenyladenosine (R01122, EC 2.5.1.75). Catalysed by tRNA dimethylallyltransferase: miaA (BCTU_380).
D-Fructose 1-phosphate <=> Glycerone phosphate. D-Fructose 1-phosphate <=> Glycerone phosphate + D-Glyceraldehyde (R02568, EC 4.1.2.13). Catalysed by fructose-bisphosphate aldolase, class II: fba.
L-Serine <=> 5,10-Methylenetetrahydromethanopterin. L-Serine + 5,6,7,8-Tetrahydromethanopterin <=> 5,10-Methylenetetrahydromethanopterin + Glycine + H2O (R09099, EC 2.1.2.1). Catalysed by glycine hydroxymethyltransferase: glyA.
Heme <=> Heme O. Heme + H2O + trans,trans-Farnesyl diphosphate <=> Heme O + Diphosphate (R07411, EC 2.5.1.141). Catalysed by heme o synthase: cyoE (BCTU_302).
Thiamin diphosphate <=> Thiamin triphosphate. Thiamin diphosphate + ADP <=> Thiamin triphosphate + AMP (R11319, EC 2.7.4.3). Catalysed by adenylate kinase: adk.
Inositol 1-phosphate <=> myo-Inositol. Inositol 1-phosphate + H2O <=> myo-Inositol + Orthophosphate (R01185, EC 3.1.3.25). Catalysed by myo-inositol-1(or 4)-monophosphatase: suhB.
Links Ubiquinol and Ubiquinone. 2 Ubiquinol + Oxygen + 8 H+ <=> 2 Ubiquinone + 2 H2O + 8 H+ (R11335, EC 7.1.1.3). Catalysed by cytochrome o ubiquinol oxidase subunit II: cyoA (BCTU_305); cytochrome o ubiquinol oxidase subunit I: cyoB (BCTU_304).
dGDP <=> dGTP. dGTP + Pyruvate <=> dGDP + Phosphoenolpyruvate (R01858, EC 2.7.1.40). Catalysed by pyruvate kinase: pykA.
Indole <=> L-Tryptophan. L-Serine + Indole <=> L-Tryptophan + H2O (R00674, EC 4.2.1.20). Catalysed by tryptophan synthase alpha chain: trpA; tryptophan synthase beta chain: trpB.
Propanoate <=> Propanoyl phosphate. ATP + Propanoate <=> ADP + Propanoyl phosphate (R01353, EC 2.7.2.1). Catalysed by acetate kinase: ackA.
D-Tagatose 6-phosphate <=> D-Tagatose 1,6-bisphosphate. D-Tagatose 6-phosphate + ATP <=> D-Tagatose 1,6-bisphosphate + ADP (R03236, EC 2.7.1.11). Catalysed by 6-phosphofructokinase 1: pfkA.
D-Tagatose 6-phosphate <=> D-Tagatose 1,6-bisphosphate. CTP + D-Tagatose 6-phosphate <=> CDP + D-Tagatose 1,6-bisphosphate (R03237, EC 2.7.1.11). Catalysed by 6-phosphofructokinase 1: pfkA.
D-Tagatose 6-phosphate <=> D-Tagatose 1,6-bisphosphate. UTP + D-Tagatose 6-phosphate <=> UDP + D-Tagatose 1,6-bisphosphate (R03238, EC 2.7.1.11). Catalysed by 6-phosphofructokinase 1: pfkA.
D-Tagatose 6-phosphate <=> D-Tagatose 1,6-bisphosphate. ITP + D-Tagatose 6-phosphate <=> IDP + D-Tagatose 1,6-bisphosphate (R03239, EC 2.7.1.11). Catalysed by 6-phosphofructokinase 1: pfkA.
myo-Inositol 4-phosphate <=> myo-Inositol. myo-Inositol 4-phosphate + H2O <=> myo-Inositol + Orthophosphate (R01186, EC 3.1.3.25). Catalysed by myo-inositol-1(or 4)-monophosphatase: suhB.
Cys-Gly <=> Glycine + L-Cysteine. Cys-Gly + H2O <=> L-Cysteine + Glycine (R00899, EC 3.4.11.1). Catalysed by leucyl aminopeptidase: pepA (BCTU_238).
R-S-Cysteinylglycine <=> S-Substituted L-cysteine. R-S-Cysteinylglycine + H2O <=> S-Substituted L-cysteine + Glycine (R04951, EC 3.4.11.1). Catalysed by leucyl aminopeptidase: pepA.
Acyl-[acyl-carrier protein] <=> trans-2,3-Dehydroacyl-[acyl-carrier protein]. Acyl-[acyl-carrier protein] + NADP+ <=> trans-2,3-Dehydroacyl-[acyl-carrier protein] + NADPH + H+ (R01404, EC 1.3.1.10). Catalysed by enoyl-[acyl-carrier protein] reductase I: fabI.
(R)-S-Lactoylglutathione <=> (R)-Lactate. (R)-S-Lactoylglutathione + H2O <=> Glutathione + (R)-Lactate (R01736, EC 3.1.2.6). Catalysed by hydroxyacylglutathione hydrolase: gloB (BCTU_159).
3-Oxoacyl-[acyl-carrier protein] <=> (3R)-3-Hydroxyacyl-[acyl-carrier protein]. (3R)-3-Hydroxyacyl-[acyl-carrier protein] + NADP+ <=> 3-Oxoacyl-[acyl-carrier protein] + NADPH + H+ (R02767, EC 1.1.1.100). Catalysed by 3-oxoacyl-[acyl-carrier protein] reductase: fabG.
(3R)-3-Hydroxyacyl-[acyl-carrier protein] <=> trans-2,3-Dehydroacyl-[acyl-carrier protein]. (3R)-3-Hydroxyacyl-[acyl-carrier protein] <=> trans-2,3-Dehydroacyl-[acyl-carrier protein] + H2O (R10208, EC 4.2.1.59). Catalysed by 3-hydroxyacyl-[acyl-carrier-protein] dehydratase: fabZ.
Carbamate <=> Carbamoyl phosphate. ATP + Carbamate <=> ADP + Carbamoyl phosphate (R01395, EC 6.3.5.5). Catalysed by carbamoyl-phosphate synthase large subunit: carB; carbamoyl-phosphate synthase small subunit: carA.
Glutaminyl-tRNA <=> L-Glutamine. ATP + L-Glutamine + tRNA(Gln) <=> AMP + Diphosphate + Glutaminyl-tRNA (R03652, EC 6.1.1.18). Catalysed by glutaminyl-tRNA synthetase: glnS (BCTU_277).
Selenohomocysteine <=> L-Selenomethionine. Selenohomocysteine + 5-Methyltetrahydropteroyltri-L-glutamate <=> L-Selenomethionine + Tetrahydropteroyltri-L-glutamate (R09365, EC 2.1.1.14). Catalysed by 5-methyltetrahydropteroyltriglutamate--homocysteine methyltransferase: metE.
L-Selenomethionine <=> Selenomethionyl-tRNA(Met). ATP + L-Selenomethionine + tRNA(Met) <=> AMP + Diphosphate + Selenomethionyl-tRNA(Met) (R04773, EC 6.1.1.10). Catalysed by methionyl-tRNA synthetase: metG (BCTU_073).
Acyl-[acyl-carrier protein] + Malonyl-[acyl-carrier protein] <=> 3-Oxoacyl-[acyl-carrier protein] + CO2 + Acyl-carrier protein (R02768, EC 2.3.1.41). Catalysed by 3-oxoacyl-[acyl-carrier-protein] synthase I: fabB.

Other genes on the map:
cyoC (BCTU_303): cytochrome o ubiquinol oxidase subunit III [K02299]

Modules complete in this genome:
Histidine biosynthesis, PRPP => histidine (M00026)
NADH:quinone oxidoreductase, prokaryotes (M00144)
Glycolysis, core module involving three-carbon compounds (M00002)
PRPP biosynthesis, ribose-5P => PRPP (M00005)
Pentose phosphate pathway, non-oxidative phase, fructose-6P => ribose-5P (M00007)
Threonine biosynthesis, aspartate => homoserine => threonine (M00018)
Phosphate acetyltransferase-acetate kinase pathway, acetyl-CoA => acetate (M00579)
Fatty acid biosynthesis, elongation (M00083)
Pyruvate oxidation, pyruvate => acetyl-CoA (M00307)
Arginine biosynthesis, ornithine => arginine (M00844)
Lipoic acid biosynthesis, plants and bacteria, octanoyl-ACP => dihydrolipoyl-E2/H (M00881)
